Model Exported from COBRA Toolbox (emilpaulitz/PCM): MetaCyc:L-valine degradation I
Organism: an organism or community that the file does not name
5 reactions and 1 gene.

1. L-Valine:2-oxoglutarate aminotransferase, EC 2.6.1.42
   alpha-Ketoglutarate, 2-Oxoglutarate + L-Valine -> Glutamate + 3-Methyl-2-oxobutanoate  (chloroplast)
   Genes: ATBla_1_3G45410

2. L-Valine:2-oxoglutarate aminotransferase (reversible), EC 2.6.1.42
   Glutamate + 3-Methyl-2-oxobutanoate -> alpha-Ketoglutarate, 2-Oxoglutarate + L-Valine  (chloroplast)
   Genes: ATBla_1_3G45410

3. (S)-3-hydroxyisobutyryl-CoA hydro-lyase
   H2O, water + 2-Methylprop-2-enoyl-CoA -> (S)-3-Hydroxyisobutyryl-CoA  (chloroplast)
   Note: Evidence and GPR from Uniprot or BRENDA

4. (S)-3-hydroxyisobutyryl-CoA hydro-lyase (reversible)
   (S)-3-Hydroxyisobutyryl-CoA -> H2O, water + 2-Methylprop-2-enoyl-CoA  (chloroplast)
   Note: Evidence and GPR from Uniprot or BRENDA

5. (S)-3-hydroxyisobutyryl-CoA hydrolase
   H2O, water + (S)-3-Hydroxyisobutyryl-CoA -> 4 H+, proton + (S)-3-Hydroxyisobutyrate + CoA  (chloroplast)
   Note: Evidence and GPR from Uniprot or BRENDA